A KEGG organism pathway
Organism: Citrobacter sp. Y3 (Prokaryotes > Bacteria > Enterobacteria > Citrobacter)
Projected from a reference pathway through KEGG orthologs, so not all of it need apply to this organism.
Only part of this genome's gene assignments is listed here.

Reaction sequence 1:
1. Sedoheptulose 7-phosphate <=> D-glycero-beta-D-manno-Heptose 7-phosphate (R05645, EC 5.3.1.28). Catalysed by D-sedoheptulose 7-phosphate isomerase: lpcA (HAP28_06065).
2. D-glycero-beta-D-manno-Heptose 7-phosphate => D-glycero-beta-D-manno-Heptose 1,7-bisphosphate. ATP + D-glycero-beta-D-manno-Heptose 7-phosphate <=> ADP + D-glycero-beta-D-manno-Heptose 1,7-bisphosphate (R05646, EC 2.7.1.167). Catalysed by D-beta-D-heptose 7-phosphate kinase / D-beta-D-heptose 1-phosphate adenosyltransferase: hldE (HAP28_03835).
3. D-glycero-beta-D-manno-Heptose 1,7-bisphosphate => D-glycero-beta-D-manno-Heptose 1-phosphate. D-glycero-beta-D-manno-Heptose 1,7-bisphosphate + H2O <=> D-glycero-beta-D-manno-Heptose 1-phosphate + Orthophosphate (R05647, EC 3.1.3.82). Catalysed by D-glycero-D-manno-heptose 1,7-bisphosphate phosphatase: gmhB (HAP28_05970).
4. D-glycero-beta-D-manno-Heptose 1-phosphate => ADP-D-glycero-beta-D-manno-heptose. ATP + D-glycero-beta-D-manno-Heptose 1-phosphate <=> Diphosphate + ADP-D-glycero-beta-D-manno-heptose (R05644, EC 2.7.7.70). Catalysed by D-beta-D-heptose 7-phosphate kinase / D-beta-D-heptose 1-phosphate adenosyltransferase: hldE.
5. ADP-D-glycero-beta-D-manno-heptose <=> ADP-L-glycero-beta-D-manno-heptose (R05176, EC 5.1.3.20). Catalysed by ADP-L-glycero-D-manno-heptose 6-epimerase: rfaD (HAP28_00755).

Reaction sequence 2:
1. D-Ribulose 5-phosphate <=> D-Arabinose 5-phosphate. D-Arabinose 5-phosphate <=> D-Ribulose 5-phosphate (R01530, EC 5.3.1.13). Catalysed by arabinose-5-phosphate isomerase: kdsD (HAP28_02815).
2. D-Arabinose 5-phosphate => 3-Deoxy-D-manno-octulosonate 8-phosphate. 3-Deoxy-D-manno-octulosonate 8-phosphate + Orthophosphate <=> Phosphoenolpyruvate + D-Arabinose 5-phosphate + H2O (R03254, EC 2.5.1.55). Catalysed by 2-dehydro-3-deoxyphosphooctonate aldolase (KDO 8-P synthase): kdsA (HAP28_13280).
3. 3-Deoxy-D-manno-octulosonate 8-phosphate => 3-Deoxy-D-manno-octulosonate. 3-Deoxy-D-manno-octulosonate 8-phosphate + H2O <=> 3-Deoxy-D-manno-octulosonate + Orthophosphate (R03350, EC 3.1.3.45). Catalysed by 3-deoxy-D-manno-octulosonate 8-phosphate phosphatase (KDO 8-P phosphatase): kdsC (HAP28_02810).
4. 3-Deoxy-D-manno-octulosonate => CMP-3-deoxy-D-manno-octulosonate. CTP + 3-Deoxy-D-manno-octulosonate <=> Diphosphate + CMP-3-deoxy-D-manno-octulosonate (R03351, EC 2.7.7.38). Catalysed by 3-deoxy-manno-octulosonate cytidylyltransferase (CMP-KDO synthetase): kdsB (HAP28_09255).

Reaction sequence 3:
1. D-Glucose 1-phosphate => dTDP-glucose. dTTP + D-Glucose 1-phosphate <=> Diphosphate + dTDP-glucose (R02328, EC 2.7.7.24). Catalysed by glucose-1-phosphate thymidylyltransferase: rfbA (HAP28_16200), rfbA (HAP28_24890).
2. dTDP-glucose => dTDP-4-oxo-6-deoxy-D-glucose. dTDP-glucose <=> dTDP-4-oxo-6-deoxy-D-glucose + H2O (R06513, EC 4.2.1.46). Catalysed by dTDP-glucose 4,6-dehydratase: rfbB (HAP28_16210), rffG (HAP28_24895).
3. dTDP-4-oxo-6-deoxy-D-glucose <=> dTDP-4-dehydro-beta-L-rhamnose (R06514, EC 5.1.3.13). Catalysed by dTDP-4-dehydrorhamnose 3,5-epimerase: rfbC (HAP28_16195).
4. dTDP-4-dehydro-beta-L-rhamnose => dTDP-L-rhamnose. dTDP-L-rhamnose + NADP+ <=> dTDP-4-dehydro-beta-L-rhamnose + NADPH + H+ (R02777, EC 1.1.1.133). Catalysed by dTDP-4-dehydrorhamnose reductase: rfbD (HAP28_16205).

Reaction sequence 4 (genes listed for only part of it):
1. UDP-glucose => UDP-glucuronate. UDP-glucose + H2O + 2 NAD+ <=> UDP-glucuronate + 2 NADH + 2 H+ (R00286, EC 1.1.1.22). Catalysed by UDPglucose 6-dehydrogenase: ugd (HAP28_16135).
2. UDP-glucuronate => UDP-L-Ara4O. Reaction R07658.
3. UDP-L-Ara4O => UDP-L-Ara4N. UDP-L-Ara4O + L-Glutamate <=> UDP-L-Ara4N + 2-Oxoglutarate (R07659, EC 2.6.1.87). Catalysed by UDP-4-amino-4-deoxy-L-arabinose-oxoglutarate aminotransferase: arnB (HAP28_17120).
4. UDP-L-Ara4N => UDP-L-Ara4FN. Reaction R07660.
5. UDP-L-Ara4FN => Undecaprenyl phosphate alpha-L-Ara4FN. UDP-L-Ara4FN + di-trans,poly-cis-Undecaprenyl phosphate <=> Undecaprenyl phosphate alpha-L-Ara4FN + UDP (R07661, EC 2.4.2.53). Catalysed by undecaprenyl-phosphate 4-deoxy-4-formamido-L-arabinose transferase: arnC (HAP28_17125).
6. Undecaprenyl phosphate alpha-L-Ara4FN => Undecaprenyl phosphate alpha-L-Ara4N. Reaction R07662.

Reaction sequence 5 (genes listed for only part of it):
1. Sedoheptulose 7-phosphate <=> D-glycero-alpha-D-manno-Heptose 7-phosphate (R09769, EC 5.3.1.28). Catalysed by D-sedoheptulose 7-phosphate isomerase: lpcA.
2. D-glycero-alpha-D-manno-Heptose 7-phosphate => D-glycero-alpha-D-manno-Heptose 1,7-bisphosphate. Reaction R09770.
3. D-glycero-alpha-D-manno-Heptose 1,7-bisphosphate => D-glycero-alpha-D-manno-Heptose 1-phosphate. D-glycero-alpha-D-manno-Heptose 1,7-bisphosphate + H2O <=> D-glycero-alpha-D-manno-Heptose 1-phosphate + Orthophosphate (R09771, EC 3.1.3.83). Catalysed by D-glycero-D-manno-heptose 1,7-bisphosphate phosphatase: gmhB.
4. D-glycero-alpha-D-manno-Heptose 1-phosphate => GDP-D-glycero-alpha-D-manno-heptose. Reaction R09772.

Further reactions:
- dTDP-4-oxo-6-deoxy-D-glucose => dTDP-4-amino-4,6-dideoxy-D-galactose. dTDP-4-amino-4,6-dideoxy-D-galactose + 2-Oxoglutarate <=> dTDP-4-oxo-6-deoxy-D-glucose + L-Glutamate (R04438, EC 2.6.1.59). Catalysed by dTDP-4-amino-4,6-dideoxygalactose transaminase: rffA (HAP28_24880).
- GDP-mannose => GDP-4-dehydro-6-deoxy-D-mannose. GDP-mannose <=> GDP-4-dehydro-6-deoxy-D-mannose + H2O (R00888, EC 4.2.1.47). Catalysed by GDPmannose 4,6-dehydratase: gmd (HAP28_16270).
- UDP-N-acetyl-alpha-D-glucosamine <=> UDP-N-acetyl-D-mannosamine (R00420, EC 5.1.3.14). Catalysed by UDP-N-acetylglucosamine 2-epimerase (non-hydrolysing): wecB (HAP28_24905).
- D-Mannose 1-phosphate <=> GDP-mannose. GTP + D-Mannose 1-phosphate <=> Diphosphate + GDP-mannose (R00885, EC 2.7.7.13). Catalysed by mannose-1-phosphate guanylyltransferase: cpsB (HAP28_16150), cpsB (HAP28_16250).
- N-Acetylneuraminate => N-Acetyl-D-mannosamine. N-Acetylneuraminate <=> N-Acetyl-D-mannosamine + Pyruvate (R01811, EC 4.1.3.3). Catalysed by N-acetylneuraminate lyase: nanA (HAP28_02705).
- D-Glucose 1-phosphate <=> UDP-glucose. UTP + D-Glucose 1-phosphate <=> Diphosphate + UDP-glucose (R00289, EC 2.7.7.9). Catalysed by UTP--glucose-1-phosphate uridylyltransferase: galU (HAP28_13165), galF (HAP28_16215).
- N-Acetyl-alpha-D-glucosamine 1-phosphate => UDP-N-acetyl-alpha-D-glucosamine. UTP + N-Acetyl-alpha-D-glucosamine 1-phosphate <=> Diphosphate + UDP-N-acetyl-alpha-D-glucosamine (R00416, EC 2.7.7.23). Catalysed by bifunctional UDP-N-acetylglucosamine pyrophosphorylase / glucosamine-1-phosphate N-acetyltransferase: glmU (HAP28_25210).

The pathway described above: O-Antigen nucleotide sugar biosynthesis - Citrobacter sp. Y3
KEGG pathway ciy00541
Class: Metabolism > Glycan biosynthesis and metabolism

Modules complete in this genome:
- CMP-KDO biosynthesis, ribulose-5P => CMP-KDO (M00063)
- ADP-LDmanHep biosynthesis, sedoheptulose-7P => ADP-LDmanHep (M00064)
- Und-P-alpha-L-Ara4N biosynthesis, UDP-Glc => UDP-L-Ara4FN => Und-P-alpha-L-Ara4N (M00761)
- dTDP-L-Rha biosynthesis, Glc-1P => dTDP-L-Rha (M00793)
- UDP-ManNAcA biosynthesis, UDP-GlcNAc => UDP-ManNAcA (M01014)
- dTDP-D-Fuc4NAc biosynthesis, Glc-1P => dTDP-D-Fuc4NAc (M01025)
